One subsystem of AGORA2 Corynebacterium accolens AH4003, a genome-scale metabolic model of Corynebacterium accolens AH4003, version 2.01: 3 reactions and 2 genes.

- ATP + D-glycerate -> 3-Phospho-D-glycerate + ADP + H+ in the cytosol. ATP:(R)-Glycerate 3-Phosphotransferase Ec:2.7.1.31, encoded by COM45_RS10440. MetaNetX MNXR2756.
- Isocitrate + NADP+ <-> oxalatosuccinate(3-) + H+ + NADPH in the cytosol. Isocitrate:NADP+ Oxidoreductase (Decarboxylating) Ec:1.1.1.42, encoded by COM45_RS03885. KEGG R01899; MetaNetX MNXR105340.
- oxalatosuccinate(3-) + H+ -> 2-Oxoglutarate + CO2 in the cytosol. Oxalosuccinate:NADP+ Oxidoreductase (Decarboxylating) Ec:1.1.1.42, encoded by COM45_RS03885. KEGG R00268; MetaNetX MNXR105305.

Subsystem: Unassigned